One subsystem of Path2Models BMID000000140831, a genome-scale metabolic model of Gardnerella vaginalis (strain 409-05): 11 reactions and 4 genes.
The model assigns no subsystems; reactions are grouped by the KEGG pathway of their KEGG reaction, so a group may be only a fragment of its pathway. Arrows are two-way because the pipeline did not curate directions.

1. 5-Amino-2-oxopentanoate:2-oxoglutarate aminotransferase, EC 2.6.1.9
   3-(imidazol-4-yl)-2-oxopropyl phosphate(2-) + L-glutamate <-> L-histidinol phosphate(1-) + 2-oxoglutarate  (intracellular)
   Genes: HMPREF0424_0235 or MetaCyc_GJPT_235_MONOMER

2. L-Histidinol-phosphate phosphohydrolase, EC 3.1.3.15
   L-histidinol(1+) + phosphate <-> L-histidinol phosphate(1-) + H2O  (intracellular)
   Genes: MetaCyc_GJPT_894_MONOMER

3. S-adenosyl-L-methionine:L-histidine N-methyltransferase, EC 2.1.1.-
   H(+) + S-adenosyl-L-homocysteine + N(pros)-methyl-L-histidine <-> L-histidine zwitterion + S-adenosyl-L-methionine  (intracellular)
   Genes: HMPREF0424_0493

4. L-histidinal:NAD+ oxidoreductase, EC 1.1.1.23
   H2O + L-histidinal + NAD(+) <-> 2 H(+) + NADH(2-) + L-histidine zwitterion  (intracellular)

5. L-Histidinol:NAD+ oxidoreductase, EC 1.1.1.23
   H(+) + NADH(2-) + L-histidinal <-> L-histidinol(1+) + NAD(+)  (intracellular)

6. 1-(5-phospho-D-ribosyl)-ATP:diphosphate phospho-alpha-D-ribosyl-transferase, EC 2.4.2.17
   ATP + 5-phosphoribosyl diphosphate <-> diphosphate(3-) + 1-(5-phospho-D-ribosyl)-ATP  (intracellular)

7. Phosphoribosyl-ATP pyrophosphohydrolase, EC 3.6.1.31
   H(+) + diphosphate(3-) + 1-(5-phosphoribosyl)-5'-AMP <-> 1-(5-phospho-D-ribosyl)-ATP + H2O  (intracellular)

8. 1-(5-phospho-D-ribosyl)-AMP 1,6-hydrolase, EC 3.5.4.19
   1-(5-phospho-D-ribosyl)-5-[(5-phospho-D-ribosylamino)methylideneamino]imidazole-4-carboxamide(4-) <-> 1-(5-phosphoribosyl)-5'-AMP + H2O  (intracellular)

9. N-(5'-Phospho-D-ribosylformimino)-5-amino-1- (5''-phospho-D-ribosyl)-4-imidazolecarboxamide ketol-isomerase, EC 5.3.1.16
   1-(5-phospho-D-ribosyl)-5-[(5-phospho-D-ribosylamino)methylideneamino]imidazole-4-carboxamide(4-) <-> 5-[(5-phospho-1-deoxy-D-ribulos-1-ylimino)methylamino]-1-(5-phospho-D-ribosyl)imidazole-4-carboxamide  (intracellular)

10. R04558, EC 2.4.2.-, 4.1.3.-
   H(+) + D-erythro-1-(imidazol-4-yl)glycerol 3-phosphate(2-) + 5-amino-1-(5-phospho-D-ribosyl)imidazole-4-carboxamide(2-) + L-glutamate <-> 5-[(5-phospho-1-deoxy-D-ribulos-1-ylimino)methylamino]-1-(5-phospho-D-ribosyl)imidazole-4-carboxamide + L-glutamine zwitterion  (intracellular)

11. D-erythro-1-(Imidazol-4-yl)glycerol 3-phosphate hydro-lyase, EC 4.2.1.19
   3-(imidazol-4-yl)-2-oxopropyl phosphate(2-) + H2O <-> D-erythro-1-(imidazol-4-yl)glycerol 3-phosphate(2-)  (intracellular)

Genes: HMPREF0424_0235, MetaCyc_GJPT_235_MONOMER, HMPREF0424_0493, MetaCyc_GJPT_894_MONOMER

Subsystem: Histidine metabolism